A KEGG organism pathway
Organism: Thiohalocapsa sp. PB-PSB1 (Prokaryotes > Bacteria > other Gammaproteobacteria > Thiohalocapsa) (part 8 of 8)
Genes are placed on KEGG's reference pathway by orthology. The organism may not use every step.

Further reactions
Molybdoenzyme molybdenum cofactor <=> Guanylyl molybdenum cofactor. Molybdoenzyme molybdenum cofactor + GTP <=> Guanylyl molybdenum cofactor + Diphosphate (R11581, EC 2.7.7.77). Catalysed by molybdopterin-guanine dinucleotide biosynthesis protein: mobB (N838_20310).
Molybdoenzyme molybdenum cofactor <=> Cytidylyl molybdenum cofactor. Molybdoenzyme molybdenum cofactor + CTP <=> Cytidylyl molybdenum cofactor + Diphosphate (R11582, EC 2.7.7.76). Catalysed by molybdenum cofactor cytidylyltransferase: N838_16150.
Sarcosine <=> Betaine. 2 S-Adenosyl-L-methionine + Sarcosine <=> 2 S-Adenosyl-L-homocysteine + Betaine (R10061, EC 2.1.1.157). Catalysed by sarcosine/dimethylglycine N-methyltransferase: N838_15845.
Propanoate <=> Propanoyl-CoA. ATP + Propanoate + CoA <=> AMP + Diphosphate + Propanoyl-CoA (R00925, EC 6.2.1.1, 6.2.1.17). Catalysed by acetyl-CoA synthetase: acs; propionyl-CoA synthetase: N838_16900.
Propanoate <=> Propanoyl phosphate. ATP + Propanoate <=> ADP + Propanoyl phosphate (R01353, EC 2.7.2.1). Catalysed by acetate kinase: N838_03275, N838_15715.
D-Tagatose 6-phosphate <=> D-Tagatose 1,6-bisphosphate. D-Tagatose 6-phosphate + ATP <=> D-Tagatose 1,6-bisphosphate + ADP (R03236, EC 2.7.1.11). Catalysed by 6-phosphofructokinase 1: N838_30555; ATP-dependent phosphofructokinase / diphosphate-dependent phosphofructokinase: N838_00220.
D-Tagatose 6-phosphate <=> D-Tagatose 1,6-bisphosphate. CTP + D-Tagatose 6-phosphate <=> CDP + D-Tagatose 1,6-bisphosphate (R03237, EC 2.7.1.11). Catalysed by 6-phosphofructokinase 1: N838_30555.
D-Tagatose 6-phosphate <=> D-Tagatose 1,6-bisphosphate. UTP + D-Tagatose 6-phosphate <=> UDP + D-Tagatose 1,6-bisphosphate (R03238, EC 2.7.1.11). Catalysed by 6-phosphofructokinase 1: N838_30555.
D-Tagatose 6-phosphate <=> D-Tagatose 1,6-bisphosphate. ITP + D-Tagatose 6-phosphate <=> IDP + D-Tagatose 1,6-bisphosphate (R03239, EC 2.7.1.11). Catalysed by 6-phosphofructokinase 1: N838_30555.
myo-Inositol 4-phosphate <=> myo-Inositol. myo-Inositol 4-phosphate + H2O <=> myo-Inositol + Orthophosphate (R01186, EC 3.1.3.25). Catalysed by myo-inositol-1(or 4)-monophosphatase: N838_01090, N838_24175.
3,4-Dihydroxymandelaldehyde <=> 3,4-Dihydroxyphenylethyleneglycol. 3,4-Dihydroxyphenylethyleneglycol + NAD+ <=> 3,4-Dihydroxymandelaldehyde + NADH + H+ (R04880, EC 1.1.1.1). Catalysed by S-(hydroxymethyl)glutathione dehydrogenase / alcohol dehydrogenase: N838_07950.
N-Methylhydantoin <=> N-Carbamoylsarcosine. ATP + N-Methylhydantoin + 2 H2O <=> ADP + Orthophosphate + N-Carbamoylsarcosine (R03187, EC 3.5.2.14). Catalysed by N-methylhydantoinase A: N838_10255; N-methylhydantoinase B: N838_04390.
L-Glutamate 5-semialdehyde <=> L-Glutamate. L-Glutamate 5-semialdehyde + NAD+ + H2O <=> L-Glutamate + NADH + H+ (R00245, EC 1.2.1.88). Catalysed by RHH-type transcriptional regulator, proline utilization regulon repressor / proline dehydrogenase / delta 1-pyrroline-5-carboxylate dehydrogenase: N838_06410.
sn-Glycerol 3-phosphate <=> Glycerone phosphate. sn-Glycerol 3-phosphate + NAD+ <=> Glycerone phosphate + NADH + H+ (R00842, EC 1.1.1.94). Catalysed by glycerol-3-phosphate dehydrogenase (NAD(P)+): N838_09520.
sn-Glycerol 3-phosphate <=> Glycerone phosphate. sn-Glycerol 3-phosphate + NADP+ <=> Glycerone phosphate + NADPH + H+ (R00844, EC 1.1.1.94). Catalysed by glycerol-3-phosphate dehydrogenase (NAD(P)+): N838_09520.
sn-Glycerol 3-phosphate <=> Glycerone phosphate. sn-Glycerol 3-phosphate + FAD <=> Glycerone phosphate + FADH2 (R00848, EC 1.1.5.3). Catalysed by glycerol-3-phosphate dehydrogenase subunit C: N838_03545.
sn-Glycerol 3-phosphate <=> 1-Acyl-sn-glycerol 3-phosphate. Acyl phosphate + sn-Glycerol 3-phosphate <=> 1-Acyl-sn-glycerol 3-phosphate + Orthophosphate (R12241, EC 2.3.1.275). Catalysed by acyl phosphate:glycerol-3-phosphate acyltransferase: plsY (N838_01605).
1,2-Diacyl-sn-glycerol <=> Phosphatidate. ATP + 1,2-Diacyl-sn-glycerol <=> ADP + Phosphatidate (R02240, EC 2.7.1.107). Catalysed by diacylglycerol kinase (ATP): N838_00290, N838_19070.
1,2-Diacyl-sn-glycerol <=> 1,2-Diacyl-3-alpha-D-glucosyl-sn-glycerol. UDP-glucose + 1,2-Diacyl-sn-glycerol <=> UDP + 1,2-Diacyl-3-alpha-D-glucosyl-sn-glycerol (R10850, EC 2.4.1.337). Catalysed by 1,2-diacylglycerol 3-alpha-glucosyltransferase: N838_28650.
Phosphatidylethanolamine <=> Phosphatidate. Phosphatidylethanolamine + H2O <=> Ethanolamine + Phosphatidate (R02051, EC 3.1.4.4). Catalysed by phospholipase D1/2: N838_28085.
CDP-diacylglycerol <=> Phosphatidylglycerophosphate. CDP-diacylglycerol + sn-Glycerol 3-phosphate <=> CMP + Phosphatidylglycerophosphate (R01801, EC 2.7.8.5). Catalysed by CDP-diacylglycerol---glycerol-3-phosphate 3-phosphatidyltransferase: pgsA (N838_14295), pgsA (N838_19465).
Phosphatidylglycerophosphate <=> Phosphatidylglycerol. Phosphatidylglycerophosphate + H2O <=> Phosphatidylglycerol + Orthophosphate (R02029, EC 3.1.3.27). Catalysed by phosphatidylglycerophosphatase A: N838_01415, N838_05725.
CDP-diacylglycerol + Phosphatidylglycerol <=> Cardiolipin. Phosphatidylglycerol + CDP-diacylglycerol <=> Cardiolipin + CMP (R02030, EC 2.7.8.41). Catalysed by cardiolipin synthase (CMP-forming): pgsA, N838_15040.
D-Glucose 6-phosphate <=> D-Glucose. ATP + D-Glucose <=> ADP + D-Glucose 6-phosphate (R00299, EC 2.7.1.2). Catalysed by glucokinase: glk.
D-Glucose 6-phosphate <=> D-Fructose 6-phosphate (R00771, EC 5.3.1.9). Catalysed by glucose-6-phosphate isomerase: pgi.
Glutathione <=> Cys-Gly. Glutathione + H2O <=> Cys-Gly + L-Glutamate (R00494, EC 3.4.19.13). Catalysed by gamma-glutamyltranspeptidase / glutathione hydrolase: ggt (N838_22525), N838_25010.
Cys-Gly <=> Glycine + L-Cysteine. Cys-Gly + H2O <=> L-Cysteine + Glycine (R00899, EC 3.4.11.1, 3.4.11.2). Catalysed by leucyl aminopeptidase: N838_09005; aminopeptidase N: pepN (N838_14650).
Glutathione <=> (5-L-Glutamyl)-L-amino acid. Glutathione + L-Amino acid <=> Cys-Gly + (5-L-Glutamyl)-L-amino acid (R01262, EC 2.3.2.2). Catalysed by gamma-glutamyltranspeptidase / glutathione hydrolase: ggt, N838_25010.
R-S-Glutathione <=> R-S-Cysteinylglycine. R-S-Glutathione + H2O <=> R-S-Cysteinylglycine + L-Glutamate (R03916, EC 2.3.2.2). Catalysed by gamma-glutamyltranspeptidase / glutathione hydrolase: ggt, N838_25010.
R-S-Cysteinylglycine <=> S-Substituted L-cysteine. R-S-Cysteinylglycine + H2O <=> S-Substituted L-cysteine + Glycine (R04951, EC 3.4.11.1, 3.4.11.2). Catalysed by leucyl aminopeptidase: N838_09005; aminopeptidase N: pepN.
Glutathione disulfide <=> Glutathione. 2 Glutathione + NADP+ <=> Glutathione disulfide + NADPH + H+ (R00115, EC 1.8.1.7). Catalysed by glutathione reductase (NADPH): gorA (N838_26495).
Glutathione disulfide <=> Glutathione. Hydrogen peroxide + 2 Glutathione <=> Glutathione disulfide + 2 H2O (R00274, EC 1.11.1.9). Catalysed by glutathione peroxidase: N838_12885.
Glutathione disulfide <=> Glutathione. 2 Glutathione + ROOH <=> Glutathione disulfide + H2O + ROH (R12578, EC 1.11.1.27). Catalysed by glutathione-dependent peroxiredoxin: N838_26490.
Peptide <=> L-Proline. Peptide + H2O <=> L-Proline + Peptide (R00135, EC 3.4.11.5). Catalysed by proline iminopeptidase: pip (N838_02100).
Trithionate <=> HSO3-. Trithionate + HO- + NAD+ + 2 H2O <=> 3 HSO3- + NADH + H+ (R00295, EC 1.8.1.22). Catalysed by dissimilatory sulfite reductase alpha subunit: dsrA; dissimilatory sulfite reductase beta subunit: dsrB; dissimilatory sulfite reductase flavoprotein subunit: N838_27000.
L-Asparagine <=> L-Aspartate. L-Asparagine + H2O <=> L-Aspartate + Ammonia (R00485, EC 3.5.1.1). Catalysed by L-asparaginase / beta-aspartyl-peptidase: N838_14955, N838_17305.
L-Asparagine <=> L-Aspartate. ATP + L-Aspartate + L-Glutamine + H2O <=> AMP + Diphosphate + L-Asparagine + L-Glutamate (R00578, EC 6.3.5.4). Catalysed by asparagine synthase (glutamine-hydrolysing): asnB (N838_01715), N838_02555, N838_03560, asnB (N838_03585), N838_04385, N838_11290, N838_18150, N838_18270, asnB (N838_24050), N838_29930, N838_31145.
ITP <=> IMP. ITP + H2O <=> IMP + Diphosphate (R00720, EC 3.6.1.66). Catalysed by XTP/dITP diphosphohydrolase: rdgB; nucleoside triphosphate diphosphatase: mazG.
ITP <=> IDP. ATP + IDP <=> ADP + ITP (R00722, EC 2.7.4.6). Catalysed by nucleoside-diphosphate kinase: ndk.
Ethanol <=> Acetaldehyde. Ethanol + NAD+ <=> Acetaldehyde + NADH + H+ (R00754, EC 1.1.1.1). Catalysed by S-(hydroxymethyl)glutathione dehydrogenase / alcohol dehydrogenase: N838_07950.
Sucrose 6'-phosphate <=> UDP-glucose. UDP-glucose + D-Fructose 6-phosphate <=> UDP + Sucrose 6'-phosphate (R00766, EC 2.4.1.14). Catalysed by sucrose-phosphate synthase: N838_02220.
Dolichyl phosphate D-mannose <=> GDP-mannose + Dolichyl phosphate. GDP-mannose + Dolichyl phosphate <=> GDP + Dolichyl phosphate D-mannose (R01009, EC 2.4.1.83). Catalysed by dolichol-phosphate mannosyltransferase: N838_29770, N838_30245.
ADP-ribose <=> D-Ribose 5-phosphate. ADP-ribose + H2O <=> AMP + D-Ribose 5-phosphate (R01054, EC 3.6.1.13, 3.6.1.-). Catalysed by ADP-ribose diphosphatase: N838_18320.
O-Acetyl-L-homoserine <=> L-Homocysteine. O-Acetyl-L-homoserine + Hydrogen sulfide <=> L-Homocysteine + Acetate (R01287, EC 2.5.1.49). Catalysed by O-acetylhomoserine (thiol)-lyase: N838_14330.
2-Oxosuccinamate <=> Oxaloacetate. 2-Oxosuccinamate + H2O <=> Oxaloacetate + Ammonia (R00348, EC 3.5.1.3). Catalysed by omega-amidase: N838_24305.
Acyl-[acyl-carrier protein] <=> trans-2,3-Dehydroacyl-[acyl-carrier protein]. Acyl-[acyl-carrier protein] + NADP+ <=> trans-2,3-Dehydroacyl-[acyl-carrier protein] + NADPH + H+ (R01404, EC 1.3.1.10). Catalysed by enoyl-[acyl-carrier protein] reductase I: N838_16990.
Cob(I)alamin <=> Cobamide coenzyme. ATP + Cob(I)alamin <=> Triphosphate + Cobamide coenzyme (R01492, EC 2.5.1.17). Catalysed by cob(I)alamin adenosyltransferase: cobO.
Deoxycytidine <=> dCMP. dCMP + H2O <=> Deoxycytidine + Orthophosphate (R01664, EC 3.1.3.5). Catalysed by 5'-nucleotidase: N838_08700.
Pyridoxal <=> Pyridoxamine. Pyridoxamine + H2O + Oxygen <=> Pyridoxal + Ammonia + Hydrogen peroxide (R01710, EC 1.4.3.5). Catalysed by pyridoxamine 5'-phosphate oxidase: pdxH, N838_13770.
Pyridoxal <=> Pyridoxine. Pyridoxine + Oxygen <=> Pyridoxal + Hydrogen peroxide (R01711, EC 1.4.3.5). Catalysed by pyridoxamine 5'-phosphate oxidase: pdxH, N838_13770.
(R)-S-Lactoylglutathione <=> (R)-Lactate. (R)-S-Lactoylglutathione + H2O <=> Glutathione + (R)-Lactate (R01736, EC 3.1.2.6). Catalysed by hydroxyacylglutathione hydrolase: N838_08775, gloB (N838_25635).
O-Acetyl-L-homoserine <=> L-Homoserine. Acetyl-CoA + L-Homoserine <=> CoA + O-Acetyl-L-homoserine (R01776, EC 2.3.1.31). Catalysed by homoserine O-succinyltransferase/O-acetyltransferase: N838_19510.
O-Acetyl-L-homoserine <=> L-Homocysteine. O-Acetyl-L-homoserine + Thiosulfate + Thioredoxin + H+ <=> L-Homocysteine + Sulfite + Thioredoxin disulfide + Acetate (R02026). Catalysed by O-acetylhomoserine (thiol)-lyase: N838_14330.
Nicotinamide-beta-riboside <=> Nicotinamide D-ribonucleotide. Nicotinamide D-ribonucleotide + H2O <=> Nicotinamide-beta-riboside + Orthophosphate (R02323, EC 3.1.3.5). Catalysed by 5'-nucleotidase: N838_08700.
Nicotinamide D-ribonucleotide <=> NAD+. NAD+ + H2O <=> AMP + Nicotinamide D-ribonucleotide (R00103, EC 3.6.1.22, 3.6.1.9). Catalysed by NAD+ diphosphatase: nudC; nucleoside triphosphate diphosphatase: mazG.
Nicotinamide D-ribonucleotide <=> NAD+. ATP + Nicotinamide D-ribonucleotide <=> Diphosphate + NAD+ (R00137, EC 2.7.7.18). Catalysed by nicotinate-nucleotide adenylyltransferase: nadD.
Nicotinamide D-ribonucleotide <=> Nicotinamide. Nicotinamide D-ribonucleotide + Diphosphate <=> Nicotinamide + 5-Phospho-alpha-D-ribose 1-diphosphate (R01271, EC 2.4.2.12). Catalysed by nicotinamide phosphoribosyltransferase: N838_10780.
Nicotinamide D-ribonucleotide <=> Nicotinate D-ribonucleotide. Nicotinamide D-ribonucleotide + H2O <=> Nicotinate D-ribonucleotide + Ammonia (R02322, EC 3.5.1.42). Catalysed by nicotinamide-nucleotide amidase: pncC (N838_16155).
Deoxyuridine <=> dUMP. dUMP + H2O <=> Deoxyuridine + Orthophosphate (R02102, EC 3.1.3.5). Catalysed by 5'-nucleotidase: N838_08700.
(R)-S-Lactoylglutathione <=> Methylglyoxal. (R)-S-Lactoylglutathione <=> Glutathione + Methylglyoxal (R02530, EC 4.4.1.5). Catalysed by lactoylglutathione lyase: N838_27855.
beta-D-Fructose 6-phosphate <=> alpha-D-Glucose 6-phosphate. alpha-D-Glucose 6-phosphate <=> beta-D-Fructose 6-phosphate (R02740, EC 5.3.1.9). Catalysed by glucose-6-phosphate isomerase: pgi.
3-Oxoacyl-[acyl-carrier protein] <=> (3R)-3-Hydroxyacyl-[acyl-carrier protein]. (3R)-3-Hydroxyacyl-[acyl-carrier protein] + NADP+ <=> 3-Oxoacyl-[acyl-carrier protein] + NADPH + H+ (R02767, EC 1.1.1.100). Catalysed by 3-oxoacyl-[acyl-carrier protein] reductase: N838_01195, N838_01200, fabG, N838_30015, N838_30020.
(3R)-3-Hydroxyacyl-[acyl-carrier protein] <=> trans-2,3-Dehydroacyl-[acyl-carrier protein]. (3R)-3-Hydroxyacyl-[acyl-carrier protein] <=> trans-2,3-Dehydroacyl-[acyl-carrier protein] + H2O (R10208, EC 4.2.1.59). Catalysed by 3-hydroxyacyl-[acyl-carrier protein] dehydratase / trans-2-decenoyl-[acyl-carrier protein] isomerase: fabA; 3-hydroxyacyl-[acyl-carrier-protein] dehydratase: fabZ.
UDP-N-acetylmuramoyl-L-alanine <=> UDP-N-acetylmuramoyl-L-alanyl-D-glutamate. ATP + UDP-N-acetylmuramoyl-L-alanine + D-Glutamate <=> ADP + Orthophosphate + UDP-N-acetylmuramoyl-L-alanyl-D-glutamate (R02783, EC 6.3.2.9). Catalysed by UDP-N-acetylmuramoylalanine--D-glutamate ligase: N838_27345.
UDP-N-acetylmuramoyl-L-alanyl-gamma-D-glutamyl-L-lysine <=> UDPMurNAc(oyl-L-Ala-D-gamma-Glu-L-Lys-D-Ala-D-Ala). ATP + UDP-N-acetylmuramoyl-L-alanyl-gamma-D-glutamyl-L-lysine + D-Alanyl-D-alanine <=> ADP + Orthophosphate + UDPMurNAc(oyl-L-Ala-D-gamma-Glu-L-Lys-D-Ala-D-Ala) (R04573, EC 6.3.2.10). Catalysed by UDP-N-acetylmuramoyl-tripeptide--D-alanyl-D-alanine ligase: N838_27335.
UDPMurNAc(oyl-L-Ala-D-gamma-Glu-L-Lys-D-Ala-D-Ala) <=> MurAc(oyl-L-Ala-D-gamma-Glu-L-Lys-D-Ala-D-Ala)-diphospho-undecaprenol. UDPMurNAc(oyl-L-Ala-D-gamma-Glu-L-Lys-D-Ala-D-Ala) + di-trans,poly-cis-Undecaprenyl phosphate <=> UMP + MurAc(oyl-L-Ala-D-gamma-Glu-L-Lys-D-Ala-D-Ala)-diphospho-undecaprenol (R05629, EC 2.7.8.13). Catalysed by phospho-N-acetylmuramoyl-pentapeptide-transferase: N838_27340.
MurAc(oyl-L-Ala-D-gamma-Glu-L-Lys-D-Ala-D-Ala)-diphospho-undecaprenol <=> Undecaprenyl-diphospho-N-acetylmuramoyl-(N-acetylglucosamine)-L-alanyl-gamma-D-glutamyl-L-lysyl-D-alanyl-D-alanine. MurAc(oyl-L-Ala-D-gamma-Glu-L-Lys-D-Ala-D-Ala)-diphospho-undecaprenol + UDP-N-acetyl-alpha-D-glucosamine <=> Undecaprenyl-diphospho-N-acetylmuramoyl-(N-acetylglucosamine)-L-alanyl-gamma-D-glutamyl-L-lysyl-D-alanyl-D-alanine + UDP (R05662, EC 2.4.1.227). Catalysed by UDP-N-acetylglucosamine--N-acetylmuramyl-(pentapeptide) pyrophosphoryl-undecaprenol N-acetylglucosamine transferase: murG.
XTP <=> Xanthosine 5'-phosphate. XTP + H2O <=> Xanthosine 5'-phosphate + Diphosphate (R02720, EC 3.6.1.66). Catalysed by XTP/dITP diphosphohydrolase: rdgB.
Pantetheine <=> Pantetheine 4'-phosphate. ATP + Pantetheine <=> ADP + Pantetheine 4'-phosphate (R02971, EC 2.7.1.33). Catalysed by type III pantothenate kinase: N838_28350.
Reduced coenzyme F420 <=> Coenzyme F420. Coenzyme F420 + Hydrogen <=> Reduced coenzyme F420 (R03025, EC 1.12.98.1). Catalysed by coenzyme F420 hydrogenase subunit beta: N838_25660, N838_32285.
UDP-N-acetylmuramoyl-L-alanine <=> UDP-N-acetylmuramate. ATP + UDP-N-acetylmuramate + L-Alanine <=> ADP + Orthophosphate + UDP-N-acetylmuramoyl-L-alanine (R03193, EC 6.3.2.8). Catalysed by UDP-N-acetylmuramate--alanine ligase: murC (N838_27365).
3-Carboxy-cis,cis-muconate <=> 3,4-Dihydroxybenzoate. 3,4-Dihydroxybenzoate + Oxygen <=> 3-Carboxy-cis,cis-muconate (R01631, EC 1.13.11.3). Catalysed by protocatechuate 3,4-dioxygenase, beta subunit: N838_08885.
Carbamate <=> Carbamoyl phosphate. ATP + Carbamate <=> ADP + Carbamoyl phosphate (R01395, EC 6.3.5.5). Catalysed by carbamoyl-phosphate synthase large subunit: carB; carbamoyl-phosphate synthase small subunit: carA.
L-Selenocysteine <=> L-Alanine + Hydrogen selenide. L-Selenocysteine + Reduced acceptor <=> Hydrogen selenide + L-Alanine + Acceptor (R03599, EC 4.4.1.16). Catalysed by cysteine desulfurase / selenocysteine lyase: sufS (N838_23480).
Glutaminyl-tRNA <=> L-Glutamine. ATP + L-Glutamine + tRNA(Gln) <=> AMP + Diphosphate + Glutaminyl-tRNA (R03652, EC 6.1.1.18). Catalysed by glutaminyl-tRNA synthetase: N838_22045.
Phylloquinone <=> Phylloquinol. Phylloquinone + NADH + H+ <=> Phylloquinol + NAD+ (R03816, EC 1.6.5.2). Catalysed by NAD(P)H dehydrogenase (quinone): wrbA.
Glutaminyl-tRNA <=> L-Glutamyl-tRNA(Gln). Glutaminyl-tRNA + L-Glutamate + Orthophosphate + ADP <=> L-Glutamyl-tRNA(Gln) + L-Glutamine + ATP + H2O (R03905, EC 6.3.5.7). Catalysed by aspartyl-tRNA(Asn)/glutamyl-tRNA(Gln) amidotransferase subunit A: gatA (N838_02265); aspartyl-tRNA(Asn)/glutamyl-tRNA(Gln) amidotransferase subunit B: gatB (N838_05315); aspartyl-tRNA(Asn)/glutamyl-tRNA(Gln) amidotransferase subunit C: gatC (N838_02260).
O-1-Alk-1-enyl-2-acyl-sn-glycero-3-phosphoethanolamine <=> 2-Acyl-1-(1-alkenyl)-sn-glycero-3-phosphate. O-1-Alk-1-enyl-2-acyl-sn-glycero-3-phosphoethanolamine + H2O <=> 2-Acyl-1-(1-alkenyl)-sn-glycero-3-phosphate + Ethanolamine (R07385, EC 3.1.4.4). Catalysed by phospholipase D1/2: N838_28085.
Phenylpropanoate <=> trans-Cinnamate. Phenylpropanoate + NAD+ <=> trans-Cinnamate + NADH + H+ (R02252, EC 1.3.1.31). Catalysed by 2-enoate reductase: N838_29275.
Phenylpropanoate <=> cis-3-(Carboxy-ethyl)-3,5-cyclo-hexadiene-1,2-diol. Phenylpropanoate + Oxygen + NADH + H+ <=> cis-3-(Carboxy-ethyl)-3,5-cyclo-hexadiene-1,2-diol + NAD+ (R06782, EC 1.14.12.19). Catalysed by 3-phenylpropionate/trans-cinnamate dioxygenase ferredoxin component: N838_03490.
Selenohomocysteine <=> L-Selenomethionine. Selenohomocysteine + 5-Methyltetrahydropteroyltri-L-glutamate <=> L-Selenomethionine + Tetrahydropteroyltri-L-glutamate (R09365, EC 2.1.1.13). Catalysed by 5-methyltetrahydrofolate--homocysteine methyltransferase: N838_13945, metH.
L-Selenomethionine <=> Selenomethionyl-tRNA(Met). ATP + L-Selenomethionine + tRNA(Met) <=> AMP + Diphosphate + Selenomethionyl-tRNA(Met) (R04773, EC 6.1.1.10). Catalysed by methionyl-tRNA synthetase: metG (N838_31520).
trans-3-Chloroallyl aldehyde <=> trans-3-Chloro-2-propene-1-ol. trans-3-Chloro-2-propene-1-ol + NAD+ <=> trans-3-Chloroallyl aldehyde + NADH + H+ (R05233, EC 1.1.1.1). Catalysed by S-(hydroxymethyl)glutathione dehydrogenase / alcohol dehydrogenase: N838_07950.
cis-3-Chloroallyl aldehyde <=> cis-3-Chloro-2-propene-1-ol. cis-3-Chloro-2-propene-1-ol + NAD+ <=> cis-3-Chloroallyl aldehyde + NADH + H+ (R05234, EC 1.1.1.1). Catalysed by S-(hydroxymethyl)glutathione dehydrogenase / alcohol dehydrogenase: N838_07950.
Biuret <=> Urea-1-carboxylate. Biuret + H2O <=> Urea-1-carboxylate + Ammonia (R05563, EC 3.5.1.84). Catalysed by biuret amidohydrolase: N838_00985.
Cobalt-precorrin 3 <=> Cobalt-precorrin 4. Cobalt-precorrin 3 + S-Adenosyl-L-methionine <=> Cobalt-precorrin 4 + S-Adenosyl-L-homocysteine (R05809, EC 2.1.1.131). Catalysed by precorrin-3B C17-methyltransferase / cobalt-factor III methyltransferase: cobJ.
Chlorophyll b <=> Chlorophyllide b. Chlorophyllide b + Phytyl diphosphate <=> Chlorophyll b + Diphosphate (R09067, EC 2.5.1.62). Catalysed by chlorophyll/bacteriochlorophyll a synthase: chlG.
(S)-2-Aminobutanoate <=> 2-Oxobutanoate. (S)-2-Aminobutanoate + 2-Oxoglutarate <=> 2-Oxobutanoate + L-Glutamate (R10991, EC 2.6.1.42). Catalysed by branched-chain amino acid aminotransferase: N838_30645.
(S)-2-Aminobutanoate <=> gamma-L-Glutamyl-L-2-aminobutyrate. ATP + L-Glutamate + (S)-2-Aminobutanoate <=> ADP + Orthophosphate + gamma-L-Glutamyl-L-2-aminobutyrate (R10993, EC 6.3.2.2). Catalysed by glutamate---cysteine ligase: N838_18395.
gamma-L-Glutamyl-L-2-aminobutyrate <=> Ophthalmate. ATP + gamma-L-Glutamyl-L-2-aminobutyrate + Glycine <=> ADP + Orthophosphate + Ophthalmate (R10994, EC 6.3.2.3). Catalysed by glutathione synthase: gshB.
H. pylori KDO2-lipid IVA <=> Stearoyl-KDO2-lipid IVA. Octadecanoyl-[acyl-carrier protein] + H. pylori KDO2-lipid IVA <=> Stearoyl-KDO2-lipid IVA + Acyl-carrier protein (R12193, EC 2.3.1.-). Catalysed by Kdo2-lipid IVA lauroyltransferase/acyltransferase: N838_21610, N838_24200.
Acyl-[acyl-carrier protein] <=> Acyl phosphate. Acyl-[acyl-carrier protein] + Orthophosphate <=> Acyl phosphate + Acyl-carrier protein (R12240, EC 2.3.1.274). Catalysed by phosphate acyltransferase: plsX (N838_04035).
Acyl-[acyl-carrier protein] + Malonyl-[acyl-carrier protein] <=> 3-Oxoacyl-[acyl-carrier protein] + CO2 + Acyl-carrier protein (R02768, EC 2.3.1.179, 2.3.1.41). Catalysed by 3-oxoacyl-[acyl-carrier-protein] synthase I: N838_16585; 3-oxoacyl-[acyl-carrier-protein] synthase II: fabF.
Magnesium protoporphyrin monomethyl ester + S-Adenosyl-L-methionine + H2O <=> 13(1)-Hydroxy-magnesium-protoporphyrin IX 13-monomethyl ester + 5'-Deoxyadenosine + L-Methionine (R06268, EC 1.21.98.3). Catalysed by anaerobic magnesium-protoporphyrin IX monomethyl ester cyclase: bchE (N838_12690).
13(1)-Hydroxy-magnesium-protoporphyrin IX 13-monomethyl ester + S-Adenosyl-L-methionine <=> 13(1)-Oxo-magnesium-protoporphyrin IX 13-monomethyl ester + 5'-Deoxyadenosine + L-Methionine (R06269, EC 1.21.98.3). Catalysed by anaerobic magnesium-protoporphyrin IX monomethyl ester cyclase: bchE.
13(1)-Oxo-magnesium-protoporphyrin IX 13-monomethyl ester + S-Adenosyl-L-methionine <=> Divinylprotochlorophyllide + 5'-Deoxyadenosine + L-Methionine (R06270, EC 1.21.98.3). Catalysed by anaerobic magnesium-protoporphyrin IX monomethyl ester cyclase: bchE.

Other genes on the map
ccoO (N838_16435): cytochrome-c oxidase, cbb3-type subunit II [K00405]
ccoP (N838_16445): cytochrome-c oxidase, cbb3-type subunit III [K00406]
N838_16440: cbb3-type cytochrome c oxidase subunit 3 [K00407]
petA (N838_32930): ubiquinol-cytochrome c reductase iron-sulfur subunit [K00411; EC 7.1.1.8]
N838_32935: cytochrome b [K00412]
N838_32940: cytochrome c1 [K00413]
N838_10275: acyl-CoA desaturase [K00507; EC 1.14.19.1]
N838_27940: plasma-membrane proton-efflux P-type ATPase [K01535; EC 7.1.2.1]
N838_29210: plasma-membrane proton-efflux P-type ATPase [K01535; EC 7.1.2.1]
atpB (N838_25055): F0F1 ATP synthase subunit A [K02108]
N838_25045: F0F1 ATP synthase subunit B [K02109]
atpE (N838_25050): F0F1 ATP synthase subunit C [K02110]
N838_25035: F0F1 ATP synthase subunit alpha [K02111; EC 7.1.2.2, 7.2.2.1]
atpD (N838_25025): F0F1 ATP synthase subunit beta [K02112; EC 7.1.2.2, 7.2.2.1]
N838_25040: F0F1 ATP synthase subunit delta [K02113]
N838_25020: F0F1 ATP synthase subunit epsilon [K02114]
atpG (N838_25030): F0F1 ATP synthase subunit gamma [K02115]
N838_18075: V-type ATP synthase subunit A [K02117; EC 7.1.2.2, 7.2.2.1]
N838_18080: V-type ATP synthase subunit B [K02118]
N838_08745: V-type ATPase subunit [K02119]
N838_18090: V-type ATP synthase subunit D [K02120]
N838_18070: ATPase [K02121]
N838_08750: ATPase [K02123]
N838_08755: ATPase [K02124]
N838_01830: glycosyltransferase family 9 protein [K02841; EC 2.4.99.23]
N838_01835: hypothetical protein [K02847; EC 2.4.99.26]
N838_23505: cytochrome C [K03532]
N838_27330: penicillin-binding protein 2 [K03587; EC 3.4.16.4]
mtgA (N838_32880): monofunctional biosynthetic peptidoglycan transglycosylase [K03814; EC 2.4.99.28]
N838_26070: penicillin-binding protein 2 [K05364]
mrcB (N838_11185): penicillin-binding protein 1B [K05365; EC 2.4.99.28, 3.4.16.4]
N838_10165: penicillin-binding protein 1A [K05366; EC 2.4.99.28, 3.4.16.4]
mrdA (N838_02240): penicillin-binding protein 2 [K05515; EC 3.4.16.4]
N838_02200: D-alanyl-D-alanine carboxypeptidase [K07258; EC 3.4.16.4]
N838_07885: peptidase S13 [K07259; EC 3.4.16.4, 3.4.21.-]
dacB (N838_21480): D-alanyl-D-alanine carboxypeptidase/D-alanyl-D-alanine-endopeptidase [K07259; EC 3.4.16.4, 3.4.21.-]
N838_02040: hypothetical protein [K08738]
N838_10195: cytochrome c family protein [K08738]
N838_12015: calcium:proton antiporter [K08738]
N838_29755: hypothetical protein [K14340; EC 2.4.1.-]
N838_16205: CRTAC1 family protein [K21162]
N838_00440: sterol-binding protein [K24843]

The pathway described above: Metabolic pathways - Thiohalocapsa sp. PB-PSB1
KEGG pathway thip01100

Modules complete in this genome
Valine/isoleucine biosynthesis, pyruvate => valine / 2-oxobutanoate => isoleucine (M00019)
Shikimate pathway, phosphoenolpyruvate + erythrose-4P => chorismate (M00022)
Tryptophan biosynthesis, chorismate => tryptophan (M00023)
Riboflavin biosynthesis, plants and bacteria, GTP => riboflavin/FMN/FAD (M00125)
Tetrahydrofolate biosynthesis, GTP => THF (M00126)
C10-C20 isoprenoid biosynthesis, bacteria (M00364)
Ornithine biosynthesis, glutamate => ornithine (M00028)
De novo purine biosynthesis, PRPP + glutamine => IMP (M00048)
Adenine ribonucleotide biosynthesis, IMP => ADP,ATP (M00049)
Guanine ribonucleotide biosynthesis, IMP => GDP,GTP (M00050)
Deoxyribonucleotide biosynthesis, ADP/GDP/CDP/UDP => dATP/dGTP/dCTP/dUTP (M00053)
beta-Oxidation, acyl-CoA synthesis (M00086)
CMP-KDO biosynthesis, ribulose-5P => CMP-KDO (M00063)
NADH:quinone oxidoreductase, prokaryotes (M00144)
Succinate dehydrogenase, prokaryotes (M00149)
Citrate cycle, first carbon oxidation, oxaloacetate => 2-oxoglutarate (M00010)
Citrate cycle, second carbon oxidation, 2-oxoglutarate => oxaloacetate (M00011)
Glyoxylate cycle (M00012)
Glycolysis, core module involving three-carbon compounds (M00002)
Gluconeogenesis, oxaloacetate => fructose-6P (M00003)
Pentose phosphate pathway (Pentose phosphate cycle) (M00004)
PRPP biosynthesis, ribose-5P => PRPP (M00005)
Pentose phosphate pathway, oxidative phase, glucose-6P => ribulose-5P (M00006)
Glycolysis (Embden-Meyerhof pathway), glucose => pyruvate (M00001)
NAD biosynthesis, aspartate => quinolinate => NAD (M00115)
Glutathione biosynthesis, glutamate => glutathione (M00118)
Pentose phosphate pathway, non-oxidative phase, fructose-6P => ribose-5P (M00007)
Citrate cycle (TCA cycle, Krebs cycle) (M00009)
Proline biosynthesis, glutamate => proline (M00015)
Lysine biosynthesis, succinyl-DAP pathway, aspartate => lysine (M00016)
Coenzyme A biosynthesis, pantothenate => CoA (M00120)
Heme biosynthesis, plants and bacteria, glutamate => heme (M00121)
Cobalamin biosynthesis, cobyrinate a,c-diamide => cobalamin (M00122)
Biotin biosynthesis, pimeloyl-ACP/CoA => biotin (M00123)
C5 isoprenoid biosynthesis, non-mevalonate pathway (M00096)
Lycopene biosynthesis, geranylgeranyl-PP => lycopene (M00097)
Propanoyl-CoA metabolism, propanoyl-CoA => succinyl-CoA (M00741)
Isoleucine biosynthesis, pyruvate => 2-oxobutanoate (M00535)
Cytochrome bc1 complex respiratory unit (M00151)
UDP-Glc biosynthesis, Glc => UDP-Glc (M00549)
Glycine cleavage system (M00621)
Isoleucine biosynthesis, threonine => 2-oxobutanoate => isoleucine (M00570)
Pimeloyl-ACP biosynthesis, BioC-BioH pathway, malonyl-ACP => pimeloyl-ACP (M00572)
F-type ATPase, prokaryotes and chloroplasts (M00157)
Phosphate acetyltransferase-acetate kinase pathway, acetyl-CoA => acetate (M00579)
Leucine biosynthesis, 2-oxoisovalerate => 2-oxoisocaproate (M00432)
Fatty acid biosynthesis, initiation (M00082)
Fatty acid biosynthesis, elongation (M00083)
CAM (Crassulacean acid metabolism), dark (M00168)
Pyruvate oxidation, pyruvate => acetyl-CoA (M00307)
Phosphatidylethanolamine (PE) biosynthesis, PA => PS => PE (M00093)
Reductive pentose phosphate cycle (Calvin cycle) (M00165)
Nitrogen fixation, nitrogen => ammonia (M00175)
Arginine biosynthesis, ornithine => arginine (M00844)
Siroheme biosynthesis, glutamyl-tRNA => siroheme (M00846)
dTDP-L-Rha biosynthesis, Glc-1P => dTDP-L-Rha (M00793)
Glycogen biosynthesis, glucose-1P => glycogen/starch (M00854)
Lipoic acid biosynthesis, plants and bacteria, octanoyl-ACP => dihydrolipoyl-E2/H (M00881)
Molybdenum cofactor biosynthesis, GTP => molybdenum cofactor (M00880)
Proline degradation, proline => glutamate (M00970)
UDP-GlcNAc biosynthesis, prokaryotes, Fru-6P => UDP-GlcNAc (M00909)
UDP-MurNAc biosynthesis, Fru-6P => UDP-MurNAc (M00995)
GDP-L-Fuc biosynthesis, GDP-Man => GDP-L-Fuc (M01016)
PreQ1 biosynthesis, GTP => 7-Aminomethyl-7-deazaguanine (M00988)
UDP-Xyl/L-Ara biosynthesis, UDP-Glc => UDP-Xyl => UDP-L-Ala (M00997)
Spirilloxanthin biosynthesis, bacteria, lycopene => spirilloxanthin (M01039)
UDP-GlcA/GalA biosynthesis, UDP-Glc => UDP-GlcA => UDP-GalA (M00999)
GDP-D-Rha4N biosynthesis, Fru-6P => GDP-D-Rha4N (M01006)
Sulfide oxidation, sulfide => sulfur (M00985)
GDP-Man biosynthesis, Fru-6P => GDP-Man (M01000)
Okenone biosynthesis, bacteria, lycopene => okenone (M01043)

Related pathways
Glycolysis / Gluconeogenesis; Citrate cycle (TCA cycle); Pentose phosphate pathway; Pentose and glucuronate interconversions; Fructose and mannose metabolism; Galactose metabolism; Ascorbate and aldarate metabolism; Fatty acid biosynthesis; Fatty acid degradation; Secondary bile acid biosynthesis; Ubiquinone and other terpenoid-quinone biosynthesis; Oxidative phosphorylation; Arginine biosynthesis; Purine metabolism; Pyrimidine metabolism; Alanine, aspartate and glutamate metabolism; Glycine, serine and threonine metabolism; Monobactam biosynthesis; Cysteine and methionine metabolism; Valine, leucine and isoleucine degradation; Valine, leucine and isoleucine biosynthesis; Lysine biosynthesis; Lysine degradation; Penicillin and cephalosporin biosynthesis; Arginine and proline metabolism; Carbapenem biosynthesis; Histidine metabolism; Tyrosine metabolism; Phenylalanine metabolism; Benzoate degradation; Tryptophan metabolism; Phenylalanine, tyrosine and tryptophan biosynthesis; Novobiocin biosynthesis; beta-Alanine metabolism; Taurine and hypotaurine metabolism; Phosphonate and phosphinate metabolism; Selenocompound metabolism; Cyanoamino acid metabolism; D-Amino acid metabolism; Glutathione metabolism; Starch and sucrose metabolism; Amino sugar and nucleotide sugar metabolism; Streptomycin biosynthesis; Polyketide sugar unit biosynthesis; Acarbose and validamycin biosynthesis; Lipopolysaccharide biosynthesis; O-Antigen nucleotide sugar biosynthesis; O-Antigen repeat unit biosynthesis; Exopolysaccharide biosynthesis; Peptidoglycan biosynthesis; Teichoic acid biosynthesis; Glycerolipid metabolism; Inositol phosphate metabolism; Glycerophospholipid metabolism; Sphingolipid metabolism; Pyruvate metabolism; Chloroalkane and chloroalkene degradation; Naphthalene degradation; Aminobenzoate degradation; Glyoxylate and dicarboxylate metabolism; Nitrotoluene degradation; Propanoate metabolism; Styrene degradation; Butanoate metabolism; C5-Branched dibasic acid metabolism; One carbon pool by folate; Methane metabolism; Carbon fixation by Calvin cycle; Other carbon fixation pathways; Thiamine metabolism; Riboflavin metabolism; Vitamin B6 metabolism; Nicotinate and nicotinamide metabolism; Pantothenate and CoA biosynthesis; Biotin metabolism; Lipoic acid metabolism; Folate biosynthesis; Atrazine degradation; Porphyrin metabolism; Terpenoid backbone biosynthesis; Carotenoid biosynthesis; Nitrogen metabolism; Sulfur metabolism; Biosynthesis of various other secondary metabolites; Biosynthesis of various plant secondary metabolites; Biosynthesis of unsaturated fatty acids
